Enterobacter-Hormaechei (paromita98/RECONSTRUCTION-OF-GENOME-SCALE-METABOLIC-MODEL): 3-methylbutanol biosynthesis (engineered)
Organism: Enterobacter hormaechei
25 reactions and 9 genes.

1. Ethanol:NAD+ oxidoreductase, EC 1.1.1.1
   NAD + Ethanol <=> H+ + NADH + Acetaldehyde  (cytosol)
   Genes: NZ_CP035385_1_2650316_2652928 or NZ_CP035385_1_4024958_4026064

2. (2R,3S)-3-methylmalate:NAD+ oxidoreductase, EC 1.1.1.85
   NAD + D-erythro-3-Methylmalate => CO2 + NADH + 2-Oxobutyrate  (cytosol)
   Genes: NZ_CP035385_1_707764_706676

3. Glycerol:NAD+ oxidoreductase, EC 1.1.1.1
   NAD + Glycerol <=> H+ + NADH + D-Glyceraldehyde  (cytosol)
   Genes: NZ_CP035385_1_2650316_2652928 or NZ_CP035385_1_4016296_4017114 or NZ_CP035385_1_4024958_4026064

4. acetyl-CoA:3-methyl-2-oxobutanoate C-acetyltransferase (thioester-hydrolysing, carboxymethyl-forming), EC 2.3.3.13, 4.1.3.12
   H2O + Acetyl-CoA + 3-Methyl-2-oxobutanoate => H+ + CoA + 2-Isopropylmalate  (cytosol)
   Genes: NZ_CP035385_1_709335_707779

5. 2-Isopropylmalate hydro-lyase, EC 4.2.1.33
   2-Isopropylmalate <=> H2O + 2-Isopropylmaleate  (cytosol)
   Genes: NZ_CP035385_1_705247_704660 and NZ_CP035385_1_706670_705276

6. 3-Isopropylmalate hydro-lyase, EC 4.2.1.33
   3-Isopropylmalate <=> H2O + 2-Isopropylmaleate  (cytosol)
   Genes: NZ_CP035385_1_705247_704660 and NZ_CP035385_1_706670_705276

7. 3-isopropylmalate dehydratase, EC 4.2.1.33
   2-Isopropylmalate <=> 3-Isopropylmalate  (cytosol)
   Genes: NZ_CP035385_1_705247_704660 and NZ_CP035385_1_706670_705276

8. 3-Isopropylmalate:NAD+ oxidoreductase, EC 1.1.1.85
   NAD + 3-Isopropylmalate <=> H+ + NADH + 2-isopropyl-3-oxosuccinate  (cytosol)
   Genes: NZ_CP035385_1_707764_706676

9. 3-isopropylmalate dehydrogenase, EC 1.1.1.85
   NAD + 3-Isopropylmalate => CO2 + NADH + 4MOP  (cytosol)
   Genes: NZ_CP035385_1_707764_706676

10. Retinol:NAD+ oxidoreductase, EC 1.1.1.1
   NAD + Retinol <=> H+ + NADH + Retinal  (cytosol)
   Genes: NZ_CP035385_1_2650316_2652928 or NZ_CP035385_1_4024958_4026064

11. Propane-1,3-diol:NAD+ 1-oxidoreductase, EC 1.1.1.1
   H+ + NADH + Propanal <=> NAD + Optal  (cytosol)
   Genes: NZ_CP035385_1_2650316_2652928 or NZ_CP035385_1_4024958_4026064 or NZ_CP035385_1_4749093_4750232

12. Phenylethylalcohol:NAD+ oxidoreductase, EC 1.1.1.1
   NAD + 2-phenylethanol <=> H+ + NADH + alpha-Tolualdehyde  (cytosol)
   Genes: NZ_CP035385_1_2650316_2652928 or NZ_CP035385_1_4024958_4026064

13. (3S)-3-Methyl-2-oxopentanoate carboxy-lyase, EC 4.1.1.72
   H+ + 3MOP => CO2 + 2-Methylbutanal  (cytosol)
   Genes: NZ_CP035385_1_3354015_3352360

14. 4-Hydroxyphenylethanol:NAD+ oxidoreductase, EC 1.1.1.1
   NAD + Tyrosol <=> H+ + NADH + 4-Hydroxyphenylacetaldehyde  (cytosol)
   Genes: NZ_CP035385_1_2650316_2652928 or NZ_CP035385_1_4024958_4026064

15. rxn03282, EC 1.1.1.1
   NAD + 5beta-Cholestane-3alpha,7alpha,26-triol <=> H+ + NADH + 3alpha,7alpha-Dihydroxy-5beta-cholestan-26-al  (cytosol)
   Genes: NZ_CP035385_1_2650316_2652928 or NZ_CP035385_1_4024958_4026064

16. 3,4-Dihydroxyphenylethyleneglycol:NAD+ oxidoreductase, EC 1.1.1.1
   NAD + 3,4-Dihydroxyphenylethyleneglycol <=> H+ + NADH + 3,4-Dihydroxymandelaldehyde  (cytosol)
   Genes: NZ_CP035385_1_2650316_2652928 or NZ_CP035385_1_4024958_4026064

17. 3-Methylbutanol:NAD(P) oxidoreductase, EC 1.1.1.1
   NAD + Isoamyl alcohol <=> H+ + NADH + 3-Methylbutanal  (cytosol)
   Genes: NZ_CP035385_1_2650316_2652928 or NZ_CP035385_1_4024958_4026064

18. 1-hydroxymethylnaphthalene:NAD+ oxidoreductase, EC 1.1.1.1
   NAD + 1-Naphthalenemethanol <=> H+ + NADH + 1-Naphthaldehyde  (cytosol)
   Genes: NZ_CP035385_1_2650316_2652928 or NZ_CP035385_1_4024958_4026064

19. (2-naphthyl)methanol:NAD+ oxidoreductase, EC 1.1.1.1
   NAD + (2-Naphthyl)methanol <=> H+ + NADH + 2-Naphthaldehyde  (cytosol)
   Genes: NZ_CP035385_1_2650316_2652928 or NZ_CP035385_1_4024958_4026064

20. Trichloroethanol:NAD+ oxidoreductase, EC 1.1.1.1
   H+ + NADH + Chloral hydrate => H2O + NAD + Trichloroethanol  (cytosol)
   Genes: NZ_CP035385_1_2650316_2652928 or NZ_CP035385_1_4024958_4026064

21. alcophosphamide:NAD+ oxidoreductase, EC 1.1.1.1
   H+ + NADH + Aldophosphamide <=> NAD + Alcophosphamide  (cytosol)
   Genes: NZ_CP035385_1_2650316_2652928 or NZ_CP035385_1_4024958_4026064

22. 2-phenyl-1,3-propanediol monocarbamate:NAD+ oxidoreductase, EC 1.1.1.1
   NAD + 2-Phenyl-1,3-propanediol monocarbamate <=> H+ + NADH + 3-Carbamoyl-2-phenylpropionaldehyde  (cytosol)
   Genes: NZ_CP035385_1_2650316_2652928 or NZ_CP035385_1_4024958_4026064

23. 4-hydroxy-5-phenyltetrahydro-1,3-oxazin-2-one:NAD+ oxidoreductase, EC 1.1.1.1
   NAD + 4-Hydroxy-5-phenyltetrahydro-1,3-oxazin-2-one <=> H+ + NADH + 5-Phenyl-1,3-oxazinane-2,4-dione  (cytosol)
   Genes: NZ_CP035385_1_2650316_2652928 or NZ_CP035385_1_4024958_4026064

24. trans-3-Chloro-2-propene-1-ol:NAD+ oxidoreductase, EC 1.1.1.1
   NAD + trans-3-Chloro-2-propene-1-ol <=> H+ + NADH + 3-Chloroallyl aldehyde  (cytosol)
   Genes: NZ_CP035385_1_2650316_2652928 or NZ_CP035385_1_4024958_4026064

25. cis-3-Chloro-2-propene-1-ol:NAD+ oxidoreductase, EC 1.1.1.1
   NAD + cis-3-Chloro-2-propene-1-ol <=> H+ + NADH + cis-3-Chloroallyl aldehyde  (cytosol)
   Genes: NZ_CP035385_1_2650316_2652928 or NZ_CP035385_1_4024958_4026064